One subsystem of ZS_bin_21_pep (JianfengLiu1/Biohydrogen_GEMs_iMeta), a genome-scale metabolic model of an organism or community that the file does not name: 14 reactions and 9 genes.
The model file names no subsystems; reactions are grouped by the subsystem or pathway that their identifiers have in BiGG, VMH, KEGG or MetaCyc, so a group may be only a fragment of its pathway.

1. 2-aceto-2-hydroxybutanoate synthase, EC 2.2.1.6
   2-Oxobutanoate + H+ + Pyruvate => (S)-2-Aceto-2-hydroxybutanoate + CO2  (cytosol)
   Genes: ZS_bin_21_GM000240 or ZS_bin_21_GM000612

2. Ketol-acid reductoisomerase (2-Acetolactate), EC 1.1.1.86
   (S)-2-Aceto-2-hydroxybutanoate + H+ + NADPH <=> (R)-2,3-Dihydroxy-3-methylpentanoate + NADP+  (cytosol)
   Genes: ZS_bin_21_GM000611

3. Dihydroxy-acid dehydratase (2,3-dihydroxy-3-methylpentanoate), EC 4.2.1.9
   (R)-2,3-Dihydroxy-3-methylpentanoate => (S)-3-Methyl-2-oxopentanoate + H2O  (cytosol)
   Genes: ZS_bin_21_GM000928

4. Isoleucine transaminase, EC 2.6.1.42
   2-Oxoglutarate + L-Isoleucine <=> (S)-3-Methyl-2-oxopentanoate + L-Glutamate  (cytosol)
   Genes: ZS_bin_21_GM000867

5. Leucine transaminase, EC 2.6.1.42, 2.6.1.6, 2.6.1.67
   2-Oxoglutarate + L-Leucine <=> 4-Methyl-2-oxopentanoate + L-Glutamate  (cytosol)
   Genes: ZS_bin_21_GM000867

6. Valine transaminase, EC 2.6.1.42, 2.6.1.6
   2-Oxoglutarate + L-Valine <=> 3-Methyl-2-oxobutanoate + L-Glutamate  (cytosol)
   Genes: ZS_bin_21_GM000867

7. 2-isopropylmalate synthase, EC 2.3.3.13
   3-Methyl-2-oxobutanoate + Acetyl-CoA + H2O => 3-Carboxy-3-hydroxy-4-methylpentanoate + CoA + H+  (cytosol)
   Genes: ZS_bin_21_GM000932

8. 2-isopropylmalate hydratase, EC 4.2.1.33
   2-Isopropylmaleate + H2O <=> 3-Carboxy-3-hydroxy-4-methylpentanoate  (cytosol)
   Genes: ZS_bin_21_GM000930 and ZS_bin_21_GM000931

9. Acetolactate synthase, EC 2.2.1.6
   H+ + 2 Pyruvate => (S)-2-Acetolactate + CO2  (cytosol)
   Genes: ZS_bin_21_GM000240 or ZS_bin_21_GM000612

10. Ketol-acid reductoisomerase (2,3-dihydroxy-3-methylbutanoate), EC 1.1.1.383, 1.1.1.86
   (R)-2,3-Dihydroxy-3-methylbutanoate + NADP+ <=> (S)-2-Acetolactate + H+ + NADPH  (cytosol)
   Genes: ZS_bin_21_GM000611

11. Dihydroxy-acid dehydratase (2,3-dihydroxy-3-methylbutanoate), EC 4.2.1.9
   (R)-2,3-Dihydroxy-3-methylbutanoate => 3-Methyl-2-oxobutanoate + H2O  (cytosol)
   Genes: ZS_bin_21_GM000928

12. 3-isopropylmalate dehydrogenase, EC 1.1.1.85
   3-Carboxy-2-hydroxy-4-methylpentanoate + NAD+ => 3-Carboxy-4-methyl-2-oxopentanoate + H+ + NADH  (cytosol)
   Genes: ZS_bin_21_GM000929

13. 2-Oxo-4-methyl-3-carboxypentanoate decarboxylation, EC 1.1.1.85
   3-Carboxy-4-methyl-2-oxopentanoate + H+ => 4-Methyl-2-oxopentanoate + CO2  (cytosol)
   Genes: ZS_bin_21_GM000929 (can also be spontaneous)

14. 3-isopropylmalate dehydratase, EC 4.2.1.33
   3-Carboxy-2-hydroxy-4-methylpentanoate <=> 2-Isopropylmaleate + H2O  (cytosol)
   Genes: ZS_bin_21_GM000930 and ZS_bin_21_GM000931

Subsystem: Valine, leucine, and isoleucine metabolism